One subsystem of bin_022 (David-Lee86/min-com-choc), a genome-scale metabolic model of an organism or community that the file does not name: 5 reactions and 10 genes.

1. 3-oxoacyl-[acyl-carrier protein] synthase
   a 2,3,4-saturated fatty acyl-[acp] + a malonyl-[acp] + H+ -> a 3-oxoacyl-[acp] + CO2 + a soluble [acyl-carrier protein]  (cytosol)
   Genes: (bin_022_contig46_208882_209415_-) or (bin_022_contig46_209426_210169_-)

2. (3R)-3-Hydroxyacyl-[acyl-carrier-protein]:NADP+ oxidoreductase
   a 3-oxoacyl-[acp] + NADPH + H+ -> a (3R)-3-hydroxyacyl-[acyl-carrier protein] + NADP+  (cytosol)
   Genes: (bin_022_contig1_17207_17389_+) or (bin_022_contig46_210766_211182_-) or (bin_022_contig44_29811_30155_-) or (bin_022_contig44_42481_43269_-)

3. (3R)-3-hydroxyacyl-[acyl-carrier protein] hydro-lyase (trans-2-enoyl-[acyl-carrier protein]-forming)
   a (3R)-3-hydroxyacyl-[acyl-carrier protein] -> a trans-2-enoyl-[acyl-carrier protein] + H2O  (cytosol)
   Genes: (bin_022_contig86_35702_36211_+) or (bin_022_contig55_2723_3232_+)

4. 2,3,4-saturated-fatty-acid-[acp] reductase
   a trans-2-enoyl-[acyl-carrier protein] + NADH + H+ -> a 2,3,4-saturated fatty acyl-[acp] + NAD+  (cytosol)
   Genes: (bin_022_contig111_100868_103162_-) or (bin_022_contig46_269382_270233_-)

5. 2,3,4-saturated fatty acyl-[acp] dehydrogenase
   NADPH + a trans-2-enoyl-[acyl-carrier protein] + H+ -> a 2,3,4-saturated fatty acyl-[acp] + NADP+  (cytosol)
   Genes: bin_022_contig46_269382_270233_-

Subsystem: fatty acid elongation -- saturated